SRR9205836.asm1 (Gibbons-Lab/2021_microbiome_course_data): Transport, ABC system
Organism: an organism or community that the file does not name
6 reactions and 7 genes.
The model file names no subsystems; reactions are grouped by the subsystem or pathway that their identifiers have in BiGG, VMH, KEGG or MetaCyc, so a group may be only a fragment of its pathway.

reaction | equation | compartment | EC | gene rule | PMID
GABA transport via ABC system  periplasm | 4-Aminobutanoate [periplasm] + ATP [cytosol] + H2O [cytosol] => 4-Aminobutanoate [cytosol] + ADP [cytosol] + H+ [cytosol] + Phosphate [cytosol] | several | - | k141_8_12 | -
L Alaninylglutamate  LalaLglu  transport via ABC system  periplasm | L-alanine-L-glutamate [periplasm] + ATP [cytosol] + H2O [cytosol] => L-alanine-L-glutamate [cytosol] + ADP [cytosol] + H+ [cytosol] + Phosphate [cytosol] | several | - | k141_41_694 | -
Carnosine transport via ABC system  periplasm | ATP [cytosol] + L-Carnosine [periplasm] + H2O [cytosol] => ADP [cytosol] + L-Carnosine [cytosol] + H+ [cytosol] + Phosphate [cytosol] | several | - | k141_41_694 | -
Phenylacetaldehyde transport via ABC system  periplasm | ATP [cytosol] + H2O [cytosol] + Phenylacetaldehyde [periplasm] => ADP [cytosol] + H+ [cytosol] + Phenylacetaldehyde [cytosol] + Phosphate [cytosol] | several | - | k141_44_65 | -
Siroheme transport via ABC system  periplasm to cytosol | ATP [cytosol] + H2O [cytosol] + Siroheme [periplasm] => ADP [cytosol] + H+ [cytosol] + Phosphate [cytosol] + Siroheme [cytosol] | several | - | k141_41_254 and k141_9_225 | -
Urea transport via ABC system (periplasm) | ATP [cytosol] + H2O [cytosol] + Urea [periplasm] => ADP [cytosol] + H+ [cytosol] + Phosphate [cytosol] + Urea [cytosol] | several | - | k141_27_33 and k141_9_22 | -